Pathway: Nitrotoluene degradation - Mycobacterium sp. JLS
KEGG pathway mjl00633
Organism: Mycobacterium sp. JLS (Prokaryotes > Bacteria > Actinomycetota > Mycobacterium)
Genes are placed on KEGG's reference pathway by orthology. The organism may not use every step.
Class: Metabolism > Xenobiotics biodegradation and metabolism

Reactions:
- Trinitrotoluene => 4-Hydroxylamino-2,6-dinitrotoluene. Trinitrotoluene + 2 NADPH + 2 H+ <=> 4-Hydroxylamino-2,6-dinitrotoluene + 2 NADP+ + H2O (R08014, EC 1.-.-.-). Catalysed by N-ethylmaleimide reductase: Mjls_4877.
- 2,4-Diamino-6-nitrotoluene <=> 2,4-Diamino-6-hydroxylaminotoluene (R08034, EC 1.12.99.6). Catalysed by hydrogenase large subunit: Mjls_2130; hydrogenase small subunit: Mjls_2131.
- 2,4-Diamino-6-nitrotoluene => 4-Acetamido-2-amino-6-nitrotoluene. 2,4-Diamino-6-nitrotoluene + Acetyl-CoA <=> 4-Acetamido-2-amino-6-nitrotoluene + CoA (R08036, EC 2.3.1.5). Catalysed by arylamine N-acetyltransferase: Mjls_0201.
- Trinitrotoluene => 4-Hydroxylamino-2,6-dinitrotoluene. Trinitrotoluene + 2 NADH + 2 H+ <=> 4-Hydroxylamino-2,6-dinitrotoluene + 2 NAD+ + H2O (R08017, EC 1.-.-.-). Catalysed by N-ethylmaleimide reductase: Mjls_4877.
- Trinitrotoluene => 2-Hydroxylamino-4,6-dinitrotoluene. Trinitrotoluene + 2 NADH + 2 H+ <=> 2-Hydroxylamino-4,6-dinitrotoluene + 2 NAD+ + H2O (R08042, EC 1.-.-.-). Catalysed by N-ethylmaleimide reductase: Mjls_4877.
